pyruvate fermentation to propanoate I in an organism or community that the file does not name
Subsystem of GCA_003315195.1 (dienerlab/2026_strain_course), a genome-scale metabolic model of an organism or community that the file does not name. It holds 10 reactions and 6 genes.

- NAD + L-Malate <=> H+ + NADH + Oxaloacetate in the cytosol. (S)-malate:NAD+ oxidoreductase (EC 1.1.1.37), encoded by QNRV01000007_1_68. KEGG R00342; MetaNetX MNXR101439.
- L-Malate <=> H2O + Fumarate in the cytosol. (S)-malate hydro-lyase (fumarate-forming) (EC 4.2.1.2), encoded by QNRV01000001_1_209 or QNRV01000004_1_26 or QNRV01000033_1_6. KEGG R01082; MetaNetX MNXR99705.
- Fumarate + Menaquinol 8 => Succinate + Menaquinone 8 in the cytosol. fumarate reductase (EC 1.3.5.1), encoded by QNRV01000004_1_27 or QNRV01000004_1_28.
- Succinate + Ubiquinone-8 => Fumarate + Ubiquinol-8 in the cytosol. fumarate reductase complex (i.e. FRD, involved in anaerobic respiration, repressed in aerobic respiration) (EC 1.3.5.1), encoded by QNRV01000004_1_27 or QNRV01000004_1_28.
- Fumarate + 2-Demethylmenaquinol 8 => Succinate + 2-Demethylmenaquinone 8 in the cytosol. fumarate reductase (EC 1.3.5.1), encoded by QNRV01000004_1_27 or QNRV01000004_1_28.
- Succinate + Ubiquinone-6 => Fumarate + Ubiquinol-6 in the cytosol. Succinic dehydrogenase (EC 1.3.5.1), encoded by QNRV01000004_1_27 or QNRV01000004_1_28.
- Fumarate + Menaquinol6 => Succinate + Menaquinone6 in the cytosol. fumarate reductase (EC 1.3.5.1), encoded by QNRV01000004_1_27 or QNRV01000004_1_28.
- Fumarate [cytosol] + mql7 [extracellular space] <=> Succinate [cytosol] + Menaquinone 7 [extracellular space]. succinate dehydrogenase (menaquinol 7:0 proton) (EC 1.3.5.1), encoded by QNRV01000004_1_27 or QNRV01000004_1_28.
- Fumarate [cytosol] + methymenaquinol 7 [extracellular space] => Succinate [cytosol] + methylmenaquinone 7 [extracellular space]. succinate dehydrogenase (methylmenaquinol 7: 0proton) (EC 1.3.5.1), encoded by QNRV01000004_1_27 or QNRV01000004_1_28.
- NAD + 3-(3,5-Diiodo-4-hydroxyphenyl)lactate <=> H+ + NADH + 3,5-Diiodo-4-hydroxyphenylpyruvate in the cytosol. 3-(3,5-Diiodo-4-hydroxyphenyl)lactate:NAD+ oxidoreductase (EC 1.1.1.37), encoded by QNRV01000007_1_68. KEGG R03431; MetaNetX MNXR108165.

Genes: QNRV01000007_1_68, QNRV01000001_1_209, QNRV01000004_1_26, QNRV01000033_1_6, QNRV01000004_1_27, QNRV01000004_1_28